De Novo Triacylglycerol Biosynthesis TG(10:0/21:0/19:0) (SMP0158615)

Organism: Bos taurus
Category: Metabolite Pathway / Metabolic
Propagated by homology from SMP0026771

Description:
A triglyceride (TG, triacylglycerol, TAG, or triacylglyceride) is an ester derived from glycerol and three fatty acids. Triglycerides are the main constituents of body fat in humans and other animals, as well as vegetable fat. They are also present in the blood to enable the bidirectional transference of adipose fat and blood glucose from the liver, and are a major component of human skin oils. (Wikipedia) De novo biosynthesis of triglycerides is also known as the phosphatidic acid pathway, and it is mainly associated with the liver and adipose tissue. All membrane-localized enzymes are coloured dark green in the image. First, dihydroxyacetone phosphate (or glycerone phosphate) from glycolysis is used by the cytosolic enzyme glycerol-3-phosphate dehydrogenase [NAD(+)] to synthesize sn-glycerol 3-phosphate. Second, the mitochondrial outer membrane enzyme glycerol-3-phosphate acyltransferase esterifies an acyl-group to the sn-1 position of sn-glycerol 3-phosphate to form 1-acyl-sn-glycerol 3-phosphate (lysophosphatidic acid or LPA). The next three steps are localized to the endoplasmic reticulum membrane. The enzyme 1-acyl-sn-glycerol-3-phosphate acyltransferase converts LPA into phosphatidic acid (1,2-diacyl-sn-glycerol 3-phosphate) by esterifying an acyl-group to the sn-2 position of the glycerol backbone. Next, magnesium-dependent phosphatidate phosphatase catalyzes the conversion of phosphatidic acid into diacylglycerol. Last, the enzyme diacylglycerol O-acyltransferase synthesizes triacylglycerol from diacylglycerol and a fatty acyl-CoA.

Reactions among these elements:
1. Dihydroxyacetone phosphate + NADH => Glycerol 3-phosphate + NAD; catalysed by Glycerol-3-phosphate dehydrogenase [NAD(+)], cytoplasmic (GPD1)
2. Decanoyl-CoA + Glycerol 3-phosphate => Coenzyme A + LysoPA(10:0/0:0); catalysed by Glycerol-3-phosphate acyltransferase (GNPAT), glycerol-3-phosphate acyltransferase
3. LysoPA(10:0/0:0) + Heneicosanoyl-CoA => Coenzyme A + PA(10:0/21:0); catalysed by 1-Acyl-sn-glycerol-3-phosphate acyltransferase (AGPAT1)
4. PA(10:0/21:0) + Water => DG(10:0/21:0/0:0) + Phosphate; catalysed by Phosphatidate phosphatase
5. DG(10:0/21:0/0:0) + Nonadecanoyl-CoA => TG(10:0/21:0/19:0) + Coenzyme A; catalysed by Diacylglycerol O-acyltransferase

Proteins:
Glycerol-3-phosphate dehydrogenase [NAD(+)], cytoplasmic (GPD1, Q5EA88)

Metabolites:
Coenzyme A; Decanoyl-CoA; DG(10:0/21:0/0:0); Dihydroxyacetone phosphate; Glycerol 3-phosphate; Heneicosanoyl-CoA; Hydrogen Ion; LysoPA(10:0/0:0); NAD; NADH; Nonadecanoyl-CoA; PA(10:0/21:0); Phosphate; TG(10:0/21:0/19:0); Water

References:
PMID 16305752, PMID 16276094, PMID 11860120, PMID 19393038, PMID 11827942, PMID 12077321